Pyruvate metabolism in Thermacetogenium phaeum (strain ATCC BAA-254 / DSM 12270 / PB)
Subsystem of Path2Models BMID000000142621, a genome-scale metabolic model of Thermacetogenium phaeum (strain ATCC BAA-254 / DSM 12270 / PB). It holds 21 reactions and 33 genes.
The model assigns no subsystems; reactions are grouped by the KEGG pathway of their KEGG reaction, so a group may be only a fragment of its pathway. Arrows are two-way because the pipeline did not curate directions.

- CoA + acetyl phosphate(2-) ⇌ acetyl-CoA(4-) + phosphate in the intracellular. acetyl-CoA:phosphate acetyltransferase (EC 2.3.1.8), encoded by Tph_c10080.
- dihydrolipoylprotein + acetyl-CoA(4-) ⇌ CoA + [Dihydrolipoyllysine-residue acetyltransferase] S-acetyldihydrolipoyllysine in the intracellular. acetyl-CoA:enzyme N6-(dihydrolipoyl)lysine S-acetyltransferase (EC 2.3.1.12), encoded by Tph_c19620 or Tph_c17180 or Tph_c19640 or Tph_c19650.
- H(+) + [Dihydrolipoyllysine-residue acetyltransferase] S-acetyldihydrolipoyllysine + Thiamine diphosphate ⇌ 2-Hydroxyethyl-ThPP + Enzyme N6-(lipoyl)lysine in the intracellular. R03270 (EC 1.2.4.1), encoded by Tph_c19640 or Tph_c19650 or Tph_c17180 or Tph_c19620.
- H(+) + H(+) + pyruvate + Thiamine diphosphate ⇌ CO(2) + 2-Hydroxyethyl-ThPP in the intracellular. pyruvate:thiamin diphosphate acetaldehydetransferase (decarboxylating) (EC 1.2.4.1, 2.2.1.6, 4.1.1.1), encoded by Tph_c19640 or Tph_c19650 or Tph_c19860 or Tph_c19870 or Tph_c17180 or Tph_c19620.
- H(+) + oxaloacetate ⇌ CO(2) + pyruvate in the intracellular. oxaloacetate carboxy-lyase (pyruvate-forming) (EC 1.1.1.38, 1.1.1.40, 4.1.1.-, 4.1.1.3), encoded by Tph_c16380.
- NAD(+) + (S)-malate ⇌ NADH(2-) + CO(2) + pyruvate in the intracellular. (S)-malate:NAD+ oxidoreductase (decarboxylating) (EC 1.1.1.38, 1.1.1.39, 1.1.1.40, 4.1.1.3), encoded by Tph_c13240 or Tph_c27610.
- H(+) + CO(2) + reduced ferredoxin + acetyl-CoA(4-) ⇌ CoA + oxidized ferredoxin + pyruvate in the intracellular. pyruvate:ferredoxin 2-oxidoreductase (CoA-acetylating) (EC 1.2.7.-, 1.2.7.1), encoded by Tph_c09600 or Tph_c17180 or Tph_c19620 or Tph_c19640 or Tph_c19650.
- pyruvate + ATP ⇌ H(+) + ADP + phosphoenolpyruvate in the intracellular. ATP:pyruvate 2-O-phosphotransferase (EC 2.7.1.40), encoded by Tph_c09390 or Tph_c26800.
- pyruvate + ATP + phosphate ⇌ H(+) + diphosphate(3-) + AMP + phosphoenolpyruvate in the intracellular. ATP:pyruvate,phosphate phosphotransferase (EC 2.7.9.1), encoded by Tph_c05800.
- pyruvate + ribonucleoside triphosphate ⇌ ribonucleoside diphosphate + phosphoenolpyruvate in the intracellular. NTP:pyruvate O2-phosphotransferase (EC 2.7.1.40), encoded by Tph_c09390.
- H2O + pyruvate + ATP ⇌ 2 H(+) + AMP + phosphoenolpyruvate + phosphate in the intracellular. ATP:pyruvate,water phosphotransferase (EC 2.7.9.2), encoded by Tph_c09390.
- acetyl phosphate(2-) + phosphate ⇌ diphosphate(3-) + acetate in the intracellular. diphosphate:acetate phosphotransferase (EC 2.7.2.12), encoded by Tph_c10090.
- acetyl phosphate(2-) + ADP ⇌ acetate + ATP in the intracellular. ATP:acetate phosphotransferase (EC 2.7.2.1, 2.7.2.15), encoded by Tph_c10090.
- CoA + pyruvate ⇌ acetyl-CoA(4-) + formate in the intracellular. Acetyl-CoA:formate C-acetyltransferase (EC 1.97.1.4, 2.3.1.54), encoded by Tph_c09600 or Tph_c17180 or Tph_c19620 or Tph_c19640 or Tph_c19650.
- H2O + acetyl-CoA(4-) + 3-methyl-2-oxobutanoate ⇌ H(+) + CoA + (2S)-2-isopropylmalate(2-) in the intracellular. acetyl-CoA:3-methyl-2-oxobutanoate C-acetyltransferase (thioester-hydrolysing, carboxymethyl-forming) (EC 2.3.3.13, 4.1.3.12), encoded by Tph_c19800 or Tph_c19840.
- H2O + 2-oxoglutarate + acetyl-CoA(4-) ⇌ H(+) + (2R)-homocitrate + CoA in the intracellular. acetyl-CoA:2-oxoglutarate C-acetyltransferase (thioester-hydrolysing, carboxymethyl forming) (EC 2.3.3.14, 4.1.3.21), encoded by Tph_c09000.
- H(+) + malonyl-CoA(5-) + ADP + phosphate ⇌ acetyl-CoA(4-) + ATP + bicarbonate in the intracellular. Acetyl-CoA:carbon-dioxide ligase (ADP-forming) (EC 6.4.1.2), encoded by Tph_c13690 or Tph_c13700 or Tph_c16370.
- pyruvate + ATP + bicarbonate ⇌ H(+) + oxaloacetate + ADP + phosphate in the intracellular. Pyruvate:carbon-dioxide ligase (ADP-forming) (EC 6.4.1.1), encoded by Tph_c16380.
- H(+) + NADH(2-) + Enzyme N6-(lipoyl)lysine ⇌ dihydrolipoylprotein + NAD(+) in the intracellular. enzyme N6-(dihydrolipoyl)lysine:NAD+ oxidoreductase (EC 1.8.1.4), encoded by Tph_c17180 or Tph_c17670 or Tph_c23850 or Tph_c23860 or Tph_c23870 or Tph_c28870 or Tph_c28880 or Tph_c28890 or Tph_c28900 or Tph_c19620 or Tph_c19640 or Tph_c19650.
- succinate(2-) + Ubiquinone ⇌ Ubiquinol + fumarate(2-) in the intracellular. Succinate:ubiquinone oxidoreductase (EC 1.3.5.1), encoded by Tph_c03790 or Tph_c24010.
- H2O + fumarate(2-) ⇌ (S)-malate in the intracellular. (S)-malate hydro-lyase (fumarate-forming) (EC 4.2.1.2), encoded by Tph_c03750 or Tph_c03760.

Genes: Tph_c19640, Tph_c19650, Tph_c19860, Tph_c19870, Tph_c17180, Tph_c19620, Tph_c09390, Tph_c26800, Tph_c17670, Tph_c23850, Tph_c23860, Tph_c23870, Tph_c28870, Tph_c28880, Tph_c28890, Tph_c28900, Tph_c03750, Tph_c03760, Tph_c19800, Tph_c19840, Tph_c09000, Tph_c10080, Tph_c10090, Tph_c05800, Tph_c16380, Tph_c13240, Tph_c27610, Tph_c09600, Tph_c13690, Tph_c13700, Tph_c16370, Tph_c03790, Tph_c24010